Carbon metabolism - Apteryx rowi (Okarito brown kiwi)
KEGG pathway arow01200
Organism: Apteryx rowi (Okarito brown kiwi) (Eukaryotes > Animals > Birds > Palaeognathae)
Derived from the reference map by orthology, which does not show that the pathway is active here.
Class: Pathway map

Pentose phosphate pathway (Pentose phosphate cycle) (module M00004, complete in this genome)
1) beta-D-Glucose 6-phosphate => D-Glucono-1,5-lactone 6-phosphate. beta-D-Glucose 6-phosphate + NADP+ <=> D-Glucono-1,5-lactone 6-phosphate + NADPH + H+ (R02736, EC 1.1.1.363, 1.1.1.49). Catalysed by glucose-6-phosphate 1-dehydrogenase: G6PD (112967433); hexose-6-phosphate dehydrogenase: H6PD (112970092). Alternatively: beta-D-Glucose 6-phosphate + NAD+ <=> D-Glucono-1,5-lactone 6-phosphate + NADH + H+ (R10907, EC 1.1.1.363). Catalysed by glucose-6-phosphate 1-dehydrogenase: G6PD.
2) D-Glucono-1,5-lactone 6-phosphate => 6-Phospho-D-gluconate. D-Glucono-1,5-lactone 6-phosphate + H2O <=> 6-Phospho-D-gluconate (R02035, EC 3.1.1.31). Catalysed by 6-phosphogluconolactonase: PGLS (112976954); hexose-6-phosphate dehydrogenase: H6PD.
3) 6-Phospho-D-gluconate => D-Ribulose 5-phosphate. 6-Phospho-D-gluconate + NADP+ <=> D-Ribulose 5-phosphate + CO2 + NADPH + H+ (R01528, EC 1.1.1.44). Catalysed by 6-phosphogluconate dehydrogenase: PGD (112970034). Alternatively: 6-Phospho-D-gluconate + NAD+ <=> D-Ribulose 5-phosphate + CO2 + NADH + H+ (R10221, EC 1.1.1.343). Catalysed by 6-phosphogluconate dehydrogenase: PGD.
4) D-Ribulose 5-phosphate <=> D-Xylulose 5-phosphate (R01529, EC 5.1.3.1). Catalysed by ribulose-phosphate 3-epimerase: RPE (112977370).
5) From the product of step 3: D-Ribulose 5-phosphate <=> D-Ribose 5-phosphate. D-Ribose 5-phosphate <=> D-Ribulose 5-phosphate (R01056, EC 5.3.1.6). Catalysed by ribose 5-phosphate isomerase A: RPIA (112965546).
6) D-Ribose 5-phosphate + D-Xylulose 5-phosphate <=> Sedoheptulose 7-phosphate + D-Glyceraldehyde 3-phosphate. Sedoheptulose 7-phosphate + D-Glyceraldehyde 3-phosphate <=> D-Ribose 5-phosphate + D-Xylulose 5-phosphate (R01641, EC 2.2.1.1). Catalysed by transketolase: TKT (112971394).
7) Sedoheptulose 7-phosphate + D-Glyceraldehyde 3-phosphate <=> D-Erythrose 4-phosphate + D-Fructose 6-phosphate (R08575, EC 2.2.1.2). Catalysed by transaldolase: TALDO1 (112969689).
8) D-Erythrose 4-phosphate + D-Xylulose 5-phosphate <=> D-Fructose 6-phosphate + D-Glyceraldehyde 3-phosphate. D-Fructose 6-phosphate + D-Glyceraldehyde 3-phosphate <=> D-Erythrose 4-phosphate + D-Xylulose 5-phosphate (R01067, EC 2.2.1.1). Catalysed by transketolase: TKT.
9) D-Fructose 6-phosphate <=> alpha-D-Glucose 6-phosphate. alpha-D-Glucose 6-phosphate <=> D-Fructose 6-phosphate (R13199, EC 5.3.1.9). Catalysed by glucose-6-phosphate isomerase: GPI (112962952).
10) alpha-D-Glucose 6-phosphate <=> beta-D-Glucose 6-phosphate (R02739, EC 5.3.1.9). Catalysed by glucose-6-phosphate isomerase: GPI.

Glycolysis (Embden-Meyerhof pathway), glucose => pyruvate (module M00001, complete in this genome)
1) alpha-D-Glucose => alpha-D-Glucose 6-phosphate. ATP + alpha-D-Glucose <=> ADP + alpha-D-Glucose 6-phosphate (R01786, EC 2.7.1.1, 2.7.1.2). Catalysed by hexokinase: HK1 (112960537), 112960539, HK3 (112964875), 112973663; glucokinase: GCK (112971124). Alternatively: alpha-D-Glucose + ADP <=> alpha-D-Glucose 6-phosphate + AMP (R09085, EC 2.7.1.147). Catalysed by ADP-dependent glucokinase: ADPGK (112967286).
2) alpha-D-Glucose 6-phosphate <=> D-Fructose 6-phosphate. Reaction R13199 (GPI), as in step 9 of module M00004.
3) D-Fructose 6-phosphate => D-Fructose 1,6-bisphosphate. ATP + D-Fructose 6-phosphate <=> ADP + D-Fructose 1,6-bisphosphate (R00756, EC 2.7.1.11). Catalysed by 6-phosphofructokinase 1: PFKM (112961062), PFKP (112968375), PFKL (112969911).
4) D-Fructose 1,6-bisphosphate <=> Glycerone phosphate + D-Glyceraldehyde 3-phosphate (R01068, EC 4.1.2.13). Catalysed by fructose-bisphosphate aldolase, class I: ALDOC (112960726), 112966083, ALDOB (112972344).
5) Glycerone phosphate <=> D-Glyceraldehyde 3-phosphate. D-Glyceraldehyde 3-phosphate <=> Glycerone phosphate (R01015, EC 5.3.1.1). Catalysed by triosephosphate isomerase (TIM): TPI1 (112972994).
6) D-Glyceraldehyde 3-phosphate <=> 3-Phospho-D-glyceroyl phosphate. D-Glyceraldehyde 3-phosphate + Orthophosphate + NAD+ <=> 3-Phospho-D-glyceroyl phosphate + NADH + H+ (R01061, EC 1.2.1.12). Catalysed by glyceraldehyde 3-phosphate dehydrogenase (phosphorylating): GAPDH (112977650).
7) 3-Phospho-D-glyceroyl phosphate <=> 3-Phospho-D-glycerate. ATP + 3-Phospho-D-glycerate <=> ADP + 3-Phospho-D-glyceroyl phosphate (R01512, EC 2.7.2.3). Catalysed by phosphoglycerate kinase: PGK1 (112975759).
8) 3-Phospho-D-glycerate <=> 2-Phospho-D-glycerate. 2-Phospho-D-glycerate <=> 3-Phospho-D-glycerate (R01518, EC 5.4.2.11). Catalysed by 2,3-bisphosphoglycerate-dependent phosphoglycerate mutase: PGAM1 (112968038).
9) 2-Phospho-D-glycerate <=> Phosphoenolpyruvate. 2-Phospho-D-glycerate <=> Phosphoenolpyruvate + H2O (R00658, EC 4.2.1.11). Catalysed by enolase 1/2/3: ENO1 (112970050), ENO2 (112973014); enolase 4: ENO4 (112966703).
10) Phosphoenolpyruvate => Pyruvate. ATP + Pyruvate <=> ADP + Phosphoenolpyruvate (R00200, EC 2.7.1.40). Catalysed by pyruvate kinase: PKM (112967239).

Citrate cycle (TCA cycle, Krebs cycle) (module M00009, complete in this genome)
1) Acetyl-CoA + Oxaloacetate <=> Citrate. Citrate + CoA <=> Acetyl-CoA + H2O + Oxaloacetate (R00351, EC 2.3.3.1). Catalysed by citrate synthase: CS (112974259).
2) Citrate => Isocitrate. Citrate <=> cis-Aconitate + H2O (R01325, EC 4.2.1.3). Catalysed by aconitate hydratase: ACO1 (112963183), ACO2 (112967707). Then: Isocitrate <=> cis-Aconitate + H2O (R01900, EC 4.2.1.3). Catalysed by aconitate hydratase: ACO1, ACO2. Alternatively: Citrate <=> Isocitrate (R01324, EC 4.2.1.3). Catalysed by aconitate hydratase: ACO1, ACO2.
3) Isocitrate => 2-Oxoglutarate. Isocitrate + NADP+ <=> Oxalosuccinate + NADPH + H+ (R01899, EC 1.1.1.42). Catalysed by isocitrate dehydrogenase: IDH2 (112963580), IDH1 (112977077). Then: Oxalosuccinate <=> 2-Oxoglutarate + CO2 (R00268, EC 1.1.1.42). Catalysed by isocitrate dehydrogenase: IDH2, IDH1. Alternatively: Isocitrate + NADP+ <=> 2-Oxoglutarate + CO2 + NADPH + H+ (R00267, EC 1.1.1.42). Catalysed by isocitrate dehydrogenase: IDH2, IDH1. Alternatively: Isocitrate + NAD+ <=> 2-Oxoglutarate + CO2 + NADH + H+ (R00709, EC 1.1.1.41). Catalysed by isocitrate dehydrogenase (NAD+): IDH3A (112967253).
4) 2-Oxoglutarate + Enzyme N6-(lipoyl)lysine => [Dihydrolipoyllysine-residue succinyltransferase] S-succinyldihydrolipoyllysine. 2-Oxoglutarate + Thiamin diphosphate <=> 3-Carboxy-1-hydroxypropyl-ThPP + CO2 (R00621, EC 1.2.4.2). Catalysed by 2-oxoglutarate dehydrogenase E1 component: OGDHL (112968079), OGDH (112975315). Then: 3-Carboxy-1-hydroxypropyl-ThPP + Enzyme N6-(lipoyl)lysine <=> [Dihydrolipoyllysine-residue succinyltransferase] S-succinyldihydrolipoyllysine + Thiamin diphosphate (R03316, EC 1.2.4.2). Catalysed by 2-oxoglutarate dehydrogenase E1 component: OGDHL, OGDH. Alternatively: 2-Oxoglutarate + Enzyme N6-(lipoyl)lysine <=> [Dihydrolipoyllysine-residue succinyltransferase] S-succinyldihydrolipoyllysine + CO2 (R01700, EC 1.2.4.2). Catalysed by 2-oxoglutarate dehydrogenase E1 component: OGDHL, OGDH.
5) [Dihydrolipoyllysine-residue succinyltransferase] S-succinyldihydrolipoyllysine => Succinyl-CoA + Enzyme N6-(dihydrolipoyl)lysine. Succinyl-CoA + Enzyme N6-(dihydrolipoyl)lysine <=> CoA + [Dihydrolipoyllysine-residue succinyltransferase] S-succinyldihydrolipoyllysine (R02570, EC 2.3.1.61). Catalysed by 2-oxoglutarate dehydrogenase E2 component (dihydrolipoamide succinyltransferase): 112977937.
6) Enzyme N6-(dihydrolipoyl)lysine => Enzyme N6-(lipoyl)lysine. Enzyme N6-(dihydrolipoyl)lysine + NAD+ <=> Enzyme N6-(lipoyl)lysine + NADH + H+ (R07618, EC 1.8.1.4). Catalysed by dihydrolipoyl dehydrogenase: DLD (112971023).
7) Succinyl-CoA <=> Succinate. GTP + Succinate + CoA <=> GDP + Orthophosphate + Succinyl-CoA (R00432, EC 6.2.1.4). Catalysed by succinyl-CoA synthetase alpha subunit: SUCLG1 (112965533); succinyl-CoA synthetase beta subunit: SUCLA2 (112960562), SUCLG2 (112970493). Alternatively: ITP + Succinate + CoA <=> IDP + Orthophosphate + Succinyl-CoA (R00727, EC 6.2.1.4). Catalysed by succinyl-CoA synthetase alpha subunit: SUCLG1; succinyl-CoA synthetase beta subunit: SUCLA2, SUCLG2.
8) Succinate <=> Fumarate. Quinone + Succinate <=> Hydroquinone + Fumarate (R02164, EC 1.3.5.1). Catalysed by succinate dehydrogenase (ubiquinone) flavoprotein subunit: SDHA (112971798); succinate dehydrogenase (ubiquinone) iron-sulfur subunit: SDHB (112973956); succinate dehydrogenase (ubiquinone) cytochrome b560 subunit: SDHC (112972496); succinate dehydrogenase (ubiquinone) membrane anchor subunit: SDHD (112967488).
9) Fumarate <=> (S)-Malate. (S)-Malate <=> Fumarate + H2O (R01082, EC 4.2.1.2). Catalysed by fumarate hydratase, class II: FH (112971796).
10) (S)-Malate <=> Oxaloacetate. (S)-Malate + NAD+ <=> Oxaloacetate + NADH + H+ (R00342, EC 1.1.1.37). Catalysed by malate dehydrogenase: MDH1 (112973184); malate dehydrogenase: MDH2 (112964998).

Glycine cleavage system (module M00621, complete in this genome)
1) Glycine + Lipoylprotein <=> [Protein]-S8-aminomethyldihydrolipoyllysine + CO2 (R03425, EC 1.4.4.2). Catalysed by glycine cleavage system P protein (glycine dehydrogenase): GLDC (112974539).
2) [Protein]-S8-aminomethyldihydrolipoyllysine + Tetrahydrofolate <=> Dihydrolipoylprotein + 5,10-Methylenetetrahydrofolate + Ammonia (R04125, EC 2.1.2.10). Catalysed by glycine cleavage system T protein (aminomethyltransferase): AMT (112960583).
3) Dihydrolipoylprotein => Lipoylprotein. Dihydrolipoylprotein + NAD+ <=> Lipoylprotein + NADH + H+ (R03815, EC 1.8.1.4). Catalysed by dihydrolipoyl dehydrogenase: DLD.
4) From the substrate of step 2: Glycine + Tetrahydrofolate => Ammonia + 5,10-Methylenetetrahydrofolate. Glycine + Tetrahydrofolate + NAD+ <=> 5,10-Methylenetetrahydrofolate + Ammonia + CO2 + NADH + H+ (R01221, EC 1.4.1.27). Catalysed by glycine cleavage system P protein (glycine dehydrogenase): GLDC; dihydrolipoyl dehydrogenase: DLD; glycine cleavage system T protein (aminomethyltransferase): AMT; glycine cleavage system H protein: GCSH (112962750).

Serine biosynthesis, glycerate-3P => serine (module M00020, complete in this genome)
1) 3-Phospho-D-glycerate => 3-Phosphonooxypyruvate. 3-Phospho-D-glycerate + NAD+ <=> 3-Phosphonooxypyruvate + NADH + H+ (R01513, EC 1.1.1.95). Catalysed by D-3-phosphoglycerate dehydrogenase / 2-oxoglutarate reductase: PHGDH (112977164).
2) 3-Phosphonooxypyruvate => O-Phospho-L-serine. O-Phospho-L-serine + 2-Oxoglutarate <=> 3-Phosphonooxypyruvate + L-Glutamate (R04173, EC 2.6.1.52). Catalysed by phosphoserine aminotransferase: PSAT1 (112965402).
3) O-Phospho-L-serine => L-Serine. O-Phospho-L-serine + H2O <=> L-Serine + Orthophosphate (R00582, EC 3.1.3.3). Catalysed by phosphoserine phosphatase: PSPH (112978574).

Propanoyl-CoA metabolism, propanoyl-CoA => succinyl-CoA (module M00741, complete in this genome)
1) Propanoyl-CoA => (S)-Methylmalonyl-CoA. ATP + Propanoyl-CoA + HCO3- <=> ADP + Orthophosphate + (S)-Methylmalonyl-CoA (R01859, EC 6.4.1.3). Catalysed by propionyl-CoA carboxylase alpha subunit: 112966437; propionyl-CoA carboxylase beta subunit: PCCB (112970781).
2) (S)-Methylmalonyl-CoA => (R)-Methylmalonyl-CoA. (R)-Methylmalonyl-CoA <=> (S)-Methylmalonyl-CoA (R02765, EC 5.1.99.1). Catalysed by methylmalonyl-CoA/ethylmalonyl-CoA epimerase: MCEE (112962843).
3) (R)-Methylmalonyl-CoA <=> Succinyl-CoA (R00833, EC 5.4.99.2). Catalysed by methylmalonyl-CoA mutase: MMUT (112960928).

Reductive pentose phosphate cycle (Calvin cycle) (module M00165, partly present)
1) CO2 + D-Ribulose 1,5-bisphosphate => 3-Phospho-D-glycerate. Reaction R00024. No gene is listed for this step.
2) 3-Phospho-D-glycerate <=> 3-Phospho-D-glyceroyl phosphate. Reaction R01512 (PGK1), as in step 7 of module M00001.
3) 3-Phospho-D-glyceroyl phosphate <=> D-Glyceraldehyde 3-phosphate. Reaction R01061 (GAPDH), as in step 6 of module M00001.
4) D-Glyceraldehyde 3-phosphate <=> Glycerone phosphate. Reaction R01015 (TPI1), as in step 5 of module M00001.
5) D-Glyceraldehyde 3-phosphate + Glycerone phosphate <=> D-Fructose 1,6-bisphosphate. Reaction R01068 (ALDOC, 112966083, ALDOB), as in step 4 of module M00001.
6) D-Fructose 1,6-bisphosphate => D-Fructose 6-phosphate. D-Fructose 1,6-bisphosphate + H2O <=> D-Fructose 6-phosphate + Orthophosphate (R00762, EC 3.1.3.11). Catalysed by fructose-1,6-bisphosphatase I: 112976829, 112976830.
7) D-Fructose 6-phosphate + D-Glyceraldehyde 3-phosphate <=> D-Erythrose 4-phosphate + D-Xylulose 5-phosphate. Reaction R01067 (TKT), as in step 8 of module M00004.
8) D-Erythrose 4-phosphate + Glycerone phosphate => Sedoheptulose 1,7-bisphosphate. Sedoheptulose 1,7-bisphosphate <=> Glycerone phosphate + D-Erythrose 4-phosphate (R01829, EC 4.1.2.13). Catalysed by fructose-bisphosphate aldolase, class I: ALDOC, 112966083, ALDOB.
9) From the product of step 7: D-Erythrose 4-phosphate + D-Fructose 6-phosphate <=> Sedoheptulose 7-phosphate + D-Glyceraldehyde 3-phosphate. Reaction R08575 (TALDO1), as in step 7 of module M00004.
10) From the product of step 8: Sedoheptulose 1,7-bisphosphate => Sedoheptulose 7-phosphate. Reaction R01845. No gene is listed for this step.
11) Sedoheptulose 7-phosphate + D-Glyceraldehyde 3-phosphate <=> D-Ribose 5-phosphate + D-Xylulose 5-phosphate. Reaction R01641 (TKT), as in step 6 of module M00004.
12) D-Ribose 5-phosphate <=> D-Ribulose 5-phosphate. Reaction R01056 (RPIA), as in step 5 of module M00004.
13) From the product of step 11: D-Xylulose 5-phosphate <=> D-Ribulose 5-phosphate. Reaction R01529 (RPE), as in step 4 of module M00004.
14) D-Ribulose 5-phosphate => D-Ribulose 1,5-bisphosphate. Reaction R01523. No gene is listed for this step.

Photorespiration (module M00532, partly present)
1) D-Ribulose 1,5-bisphosphate => 2-Phosphoglycolate + 3-Phospho-D-glycerate. Reaction R03140. No gene is listed for this step.
2) 2-Phosphoglycolate => Glycolate. 2-Phosphoglycolate + H2O <=> Glycolate + Orthophosphate (R01334, EC 3.1.3.18). Catalysed by phosphoglycolate phosphatase: PGP (112975067).
3) Glycolate + Oxygen <=> Glyoxylate + Hydrogen peroxide (R00475, EC 1.1.3.15). Catalysed by (S)-2-hydroxy-acid oxidase: HAO2 (112963964), HAO1 (112965278).
4) Hydrogen peroxide => Oxygen. 2 Hydrogen peroxide <=> Oxygen + 2 H2O (R00009, EC 1.11.1.6). Catalysed by catalase: CAT (112977253).
5) From the product of step 3: Glyoxylate + L-Glutamate => 2-Oxoglutarate + Glycine. Glycine + 2-Oxoglutarate <=> Glyoxylate + L-Glutamate (R00372, EC 2.6.1.44). Catalysed by alanine-glyoxylate transaminase / (R)-3-amino-2-methylpropionate-pyruvate transaminase: AGXT2 (112976243); alanine-glyoxylate transaminase / serine-glyoxylate transaminase / serine-pyruvate transaminase: AGXT (112971725).
  Alternative to step 5: Glyoxylate => Glycine. L-Alanine + Glyoxylate <=> Pyruvate + Glycine (R00369, EC 2.6.1.44). Catalysed by alanine-glyoxylate transaminase / (R)-3-amino-2-methylpropionate-pyruvate transaminase: AGXT2; alanine-glyoxylate transaminase / serine-glyoxylate transaminase / serine-pyruvate transaminase: AGXT.
6) Glycine => L-Serine. 5,10-Methylenetetrahydrofolate + Glycine + H2O <=> Tetrahydrofolate + L-Serine (R00945, EC 2.1.2.1). Catalysed by glycine hydroxymethyltransferase: SHMT2 (112972150), SHMT1 (112974300).
7) L-Serine + Glyoxylate <=> Hydroxypyruvate + Glycine (R00588, EC 2.6.1.45). Catalysed by alanine-glyoxylate transaminase / serine-glyoxylate transaminase / serine-pyruvate transaminase: AGXT.
8) Hydroxypyruvate => D-Glycerate. Reaction R01388 or R01392. No gene is listed for this step.
9) D-Glycerate => 3-Phospho-D-glycerate. Reaction R01514. No gene is listed for this step.
10) From the product of step 7: Glycine => Ammonia. Reaction R01221 (GLDC, DLD, AMT, GCSH), as in step 4 of module M00621.

Malonate semialdehyde pathway, propanoyl-CoA => acetyl-CoA (module M00013, partly present)
1) Propanoyl-CoA => Propenoyl-CoA. Electron-transferring flavoprotein + Propanoyl-CoA <=> Reduced electron-transferring flavoprotein + Propenoyl-CoA (R04432, EC 1.3.8.1). Catalysed by butyryl-CoA dehydrogenase: ACADS (112970557). Alternatively: Propanoyl-CoA + Oxygen <=> Propenoyl-CoA + Hydrogen peroxide (R12356, EC 1.3.3.6). Catalysed by acyl-CoA oxidase: ACOX3 (112960490), ACOX1 (112977711).
2) Propenoyl-CoA => 3-Hydroxypropionyl-CoA. 3-Hydroxypropionyl-CoA <=> Propenoyl-CoA + H2O (R03045, EC 4.2.1.17). Catalysed by enoyl-CoA hydratase: ECHS1 (112977214).
3) 3-Hydroxypropionyl-CoA => 3-Hydroxypropanoate. 3-Hydroxypropanoate + CoA <=> 3-Hydroxypropionyl-CoA + H2O (R03158, EC 3.1.2.4). Catalysed by 3-hydroxyisobutyryl-CoA hydrolase: HIBCH (112978339).
4) 3-Hydroxypropanoate => 3-Oxopropanoate. Reaction R01608. No gene is listed for this step.
5) 3-Oxopropanoate => Acetyl-CoA. 3-Oxopropanoate + CoA + NAD+ <=> Acetyl-CoA + CO2 + NADH + H+ (R00705, EC 1.2.1.18, 1.2.1.27). Catalysed by malonate-semialdehyde dehydrogenase (acetylating) / methylmalonate-semialdehyde dehydrogenase: ALDH6A1 (112977897). Alternatively: 3-Oxopropanoate + CoA + NADP+ <=> Acetyl-CoA + CO2 + NADPH + H+ (R00706, EC 1.2.1.18). Catalysed by malonate-semialdehyde dehydrogenase (acetylating) / methylmalonate-semialdehyde dehydrogenase: ALDH6A1.

C4-dicarboxylic acid cycle, NAD - malic enzyme type (module M00171, partly present)
1) Phosphoenolpyruvate => Oxaloacetate. Reaction R00345. No gene is listed for this step.
2) Oxaloacetate <=> L-Aspartate. L-Aspartate + 2-Oxoglutarate <=> Oxaloacetate + L-Glutamate (R00355, EC 2.6.1.1). Catalysed by aspartate aminotransferase, cytoplasmic: GOT1 (112961108); aspartate aminotransferase, mitochondrial: GOT2 (112975167).
3) L-Aspartate <=> Oxaloacetate. Reaction R00355 (GOT1, GOT2), as in step 2 of module M00171.
4) Oxaloacetate <=> (S)-Malate. Reaction R00342 (MDH1, MDH2), as in step 10 of module M00009.
5) (S)-Malate <=> Pyruvate. (S)-Malate + NAD+ <=> Pyruvate + CO2 + NADH + H+ (R00214, EC 1.1.1.38). Catalysed by malate dehydrogenase (oxaloacetate-decarboxylating): ME2 (112978603).
6) Pyruvate <=> L-Alanine. L-Alanine + 2-Oxoglutarate <=> Pyruvate + L-Glutamate (R00258, EC 2.6.1.2). Catalysed by alanine transaminase: GPT2 (112963367), 112967189.
7) L-Alanine <=> Pyruvate. Reaction R00258 (GPT2, 112967189), as in step 6 of module M00171.
8) Pyruvate => Phosphoenolpyruvate. Reaction R00206. No gene is listed for this step.

Further reactions
  Crotonoyl-CoA <=> (S)-3-Hydroxybutanoyl-CoA. (S)-3-Hydroxybutanoyl-CoA <=> Crotonoyl-CoA + H2O (R03026, EC 4.2.1.17). Catalysed by enoyl-CoA hydratase: ECHS1.
  Acetoacetyl-CoA <=> Acetyl-CoA. 2 Acetyl-CoA <=> CoA + Acetoacetyl-CoA (R00238, EC 2.3.1.9). Catalysed by acetyl-CoA C-acetyltransferase: ACAT2 (112966423), ACAT1 (112967804).
  (2S)-Ethylmalonyl-CoA <=> (2R)-Ethylmalonyl-CoA (R09979, EC 5.1.99.1). Catalysed by methylmalonyl-CoA/ethylmalonyl-CoA epimerase: MCEE.
  D-Glycerate => 2-Phospho-D-glycerate. D-Glycerate + ATP <=> 2-Phospho-D-glycerate + ADP (R08572, EC 2.7.1.165). Catalysed by glycerate 2-kinase: GLYCTK (112968835).
  Acetate => Acetyl-CoA. ATP + Acetate + CoA <=> AMP + Diphosphate + Acetyl-CoA (R00235, EC 6.2.1.1). Catalysed by acetyl-CoA synthetase: ACSS2 (112971384), ACSS1 (112973567), 112977927.
  Glycerone => Glycerone phosphate. ATP + Glycerone <=> ADP + Glycerone phosphate (R01011, EC 2.7.1.29). Catalysed by triose/dihydroxyacetone kinase / FAD-AMP lyase (cyclizing): TKFC (112960833).
  (S)-Malate <=> Pyruvate + CO2. (S)-Malate + NADP+ <=> Pyruvate + CO2 + NADPH + H+ (R00216, EC 1.1.1.40). Catalysed by malate dehydrogenase (oxaloacetate-decarboxylating)(NADP+): ME1 (112972961), ME3 (112976842).
  D-Ribose 5-phosphate <=> 5-Phospho-alpha-D-ribose 1-diphosphate. ATP + D-Ribose 5-phosphate <=> AMP + 5-Phospho-alpha-D-ribose 1-diphosphate (R01049, EC 2.7.6.1). Catalysed by ribose-phosphate pyrophosphokinase: PRPS2 (112964606), 112966278.
  2-Oxoglutarate <=> L-Glutamate. L-Glutamate + NADP+ + H2O <=> 2-Oxoglutarate + Ammonia + NADPH + H+ (R00248, EC 1.4.1.3). Catalysed by glutamate dehydrogenase (NAD(P)+): GLUD1 (112968096).
  Pyruvate => Acetyl-CoA. Pyruvate + CoA + NAD+ <=> Acetyl-CoA + CO2 + NADH + H+ (R00209, EC 1.2.1.104). Catalysed by pyruvate dehydrogenase E1 component subunit alpha: PDHA1 (112966736); pyruvate dehydrogenase E1 component subunit beta: PDHB (112976570); dihydrolipoyl dehydrogenase: DLD; pyruvate dehydrogenase E2 component (dihydrolipoyllysine-residue acetyltransferase): DLAT (112967462).
  Butanoyl-CoA => Crotonoyl-CoA. Butanoyl-CoA + FAD <=> FADH2 + Crotonoyl-CoA (R01175, EC 1.3.3.6, 1.3.8.1). Catalysed by acyl-CoA oxidase: ACOX3, ACOX1; butyryl-CoA dehydrogenase: ACADS.
  2-Oxoglutarate => Succinyl-CoA. 2-Oxoglutarate + CoA + NAD+ <=> Succinyl-CoA + CO2 + NADH + H+ (R08549, EC 1.2.1.105). Catalysed by 2-oxoglutarate dehydrogenase E1 component: OGDHL, OGDH; dihydrolipoyl dehydrogenase: DLD; 2-oxoglutarate dehydrogenase E2 component (dihydrolipoamide succinyltransferase): 112977937.
  alpha-D-Glucose 6-phosphate <=> beta-D-Fructose 6-phosphate (R02740, EC 5.3.1.9). Catalysed by glucose-6-phosphate isomerase: GPI.
  L-Serine => Ammonia + Pyruvate. L-Serine <=> Pyruvate + Ammonia (R00220, EC 4.3.1.17, 4.3.1.19). Catalysed by threonine dehydratase: 112973052; L-serine/L-threonine ammonia-lyase: SDSL (112970661).
  Ammonia => Carbamoyl phosphate. 2 ATP + Ammonia + CO2 + H2O <=> 2 ADP + Orthophosphate + Carbamoyl phosphate (R00149, EC 6.3.4.16). Catalysed by carbamoyl-phosphate synthase (ammonia): CPS1 (112977009).
  D-Gluconic acid => 6-Phospho-D-gluconate. ATP + D-Gluconic acid <=> ADP + 6-Phospho-D-gluconate (R01737, EC 2.7.1.12). Catalysed by gluconokinase: IDNK (112976796).
  Formaldehyde => Formate. S-Formylglutathione + H2O <=> Formate + Glutathione (R00527, EC 3.1.2.12). Catalysed by S-formylglutathione hydrolase: ESD (112969177).
  Formaldehyde => Formate. S-(Hydroxymethyl)glutathione + NAD+ <=> S-Formylglutathione + NADH + H+ (R06983, EC 1.1.1.284). Catalysed by S-(hydroxymethyl)glutathione dehydrogenase / alcohol dehydrogenase: 112972243.
  D-Glucono-1,5-lactone => D-Gluconic acid. D-Glucono-1,5-lactone + H2O <=> D-Gluconic acid (R01519, EC 3.1.1.17). Catalysed by gluconolactonase: 112968239, 112968244.

Modules complete in this genome
  Serine biosynthesis, glycerate-3P => serine (M00020)
  Citrate cycle, first carbon oxidation, oxaloacetate => 2-oxoglutarate (M00010)
  Citrate cycle, second carbon oxidation, 2-oxoglutarate => oxaloacetate (M00011)
  Glycolysis, core module involving three-carbon compounds (M00002)
  Pentose phosphate pathway (Pentose phosphate cycle) (M00004)
  PRPP biosynthesis, ribose-5P => PRPP (M00005)
  Pentose phosphate pathway, oxidative phase, glucose-6P => ribulose-5P (M00006)
  Glycolysis (Embden-Meyerhof pathway), glucose => pyruvate (M00001)
  Pentose phosphate pathway, non-oxidative phase, fructose-6P => ribose-5P (M00007)
  Citrate cycle (TCA cycle, Krebs cycle) (M00009)
  Propanoyl-CoA metabolism, propanoyl-CoA => succinyl-CoA (M00741)
  Glycine cleavage system (M00621)
  Pyruvate oxidation, pyruvate => acetyl-CoA (M00307)
